One subsystem of AGORA2 Escherichia coli KTE47, a genome-scale metabolic model of Escherichia coli KTE47, version 2.01: 8 reactions and 17 genes.

1. Aminobutyraldehyde Dehydrogenase, EC 1.2.1.-, 1.2.1.19, 1.2.1.3
   4-Aminobutanal + H2O + NAD+ → 4-Aminobutanoate + 2 H+ + NADH  (cytosol)
   Genes: (WP_001075696.1 or WP_001065567.1 or WP_001553600.1 or WP_000153502.1) or A1S3_RS13605 or (WP_001289165.1 or A1S3_RS03555 or WP_001553553.1)
   Rhea 19108; KEGG R02549; MetaNetX MNXR95191

2. 4-Aminobutyraldehyde:nad[c]+ oxidoreductase, EC 1.2.1.3
   4-Aminobutanal + H2O + NADP+ ⇌ 4-Aminobutanoate + 2 H+ + NADPH  (cytosol)
   Genes: WP_001553600.1 or WP_000153502.1 or WP_001065567.1 or WP_001075696.1
   MetaNetX MNXR14923

3. Aspartate 1-Decarboxylase, EC 4.1.1.11, 4.1.1.15
   L-aspartate + H+ → beta-alanine + CO2  (cytosol)
   Genes: 1182654.3.562.peg
   Rhea 19500; KEGG R00489; MetaNetX MNXR96077

4. beta-Alanyl-N(pai)-methyl-L-histidine hydrolase
   Anserine + H2O ⇌ 3-Methylhistidine + beta-alanine  (cytosol)
   Genes: WP_001553705.1

5. N-(D-1-carboxyethyl)-beta-alanine:NAD+ oxidoreductase(beta-alanine-forming)
   beta-Alanopine + H2O + NAD+ ⇌ beta-alanine + H+ + NADH + Pyruvate  (cytosol)
   Genes: A1S3_RS20830 or WP_000624375.1

6. N-Acetyl-beta-alanine amidohydrolase
   H2O + N-Acetyl-beta-alanine ⇌ Acetate + beta-alanine  (cytosol)
   Genes: WP_000271154.1 or WP_001553470.1 or A1S3_RS17650

7. beta-Alanyl-CoA cmmonia-lyase
   beta-Alanyl-CoA ⇌ H+ + Ammonium + acryloyl-CoA(4-)  (cytosol)
   Genes: WP_001230079.1 or A1S3_RS00255

8. Beta-Aminopropion Aldehyde:NAD+ Oxidoreductase
   beta-Aminopropion aldehyde + H2O + NAD+ → beta-alanine + 2 H+ + NADH  (cytosol)
   Genes: WP_001065567.1 or WP_001075696.1 or WP_001553600.1 or WP_000153502.1
   MetaNetX MNXR95891

Genes: WP_001075696.1, WP_001065567.1, WP_001553600.1, WP_000153502.1, A1S3_RS13605, WP_001289165.1, A1S3_RS03555, WP_001553553.1, 1182654.3.562.peg, WP_001230079.1, A1S3_RS00255, WP_001553705.1, A1S3_RS20830, WP_000624375.1, WP_000271154.1, WP_001553470.1, A1S3_RS17650

Subsystem: Beta-alanine metabolism